One subsystem of model1 (rafaefarrukh/BSc_Thesis), a genome-scale metabolic model of an organism or community that the file does not name: 3 reactions and 2 genes.
The model file names no subsystems; reactions are grouped by the subsystem or pathway that their identifiers have in BiGG, VMH, KEGG or MetaCyc, so a group may be only a fragment of its pathway.

1. Glutathione peroxidase, EC 1.11.1.9
   2 Reduced glutathione + Hydrogen peroxide -> Oxidized glutathione + 2 H2O  (extracellular space)
   Genes: MPDKNC_00014

2. Glutathione peridoxase, EC 1.11.1.9
   2 Reduced glutathione + Hydrogen peroxide -> Oxidized glutathione + 2 H2O  (cytosol)
   Genes: MPDKNC_00014

3. Glutathione hydralase (periplasmic), EC 3.4.19.13
   Reduced glutathione + H2O -> Cys Gly + L-Glutamate  (cytosol)
   Genes: MPDKNC_03761

Genes: MPDKNC_00014, MPDKNC_03761

Subsystem: Glutathione metabolism